Cardiolipin Biosynthesis CL(18:0/22:5(4Z,7Z,10Z,13Z,16Z)/18:1(11Z)/18:1(11Z)) (SMP0069747, PW070761)

Organism: Mus musculus
Category: Metabolic

Summary
Cardiolipin (CL) is an important component of the inner mitochondrial membrane where it constitutes about 20% of the total lipid composition. It is essential for the optimal function of numerous enzymes that are involved in mitochondrial energy metabolism (Wikipedia). Cardiolipin biosynthesis occurs mainly in the mitochondria, but there also exists an alternative synthesis route for CDP-diacylglycerol that takes place in the endoplasmic reticulum. This second route may supplement this pathway. All membrane-localized enzymes are coloured dark green in the image. First, dihydroxyacetone phosphate (or glycerone phosphate) from glycolysis is used by the cytosolic enzyme glycerol-3-phosphate dehydrogenase [NAD(+)] to synthesize sn-glycerol 3-phosphate. Second, the mitochondrial outer membrane enzyme glycerol-3-phosphate acyltransferase esterifies an acyl-group to the sn-1 position of sn-glycerol 3-phosphate to form 1-acyl-sn-glycerol 3-phosphate (lysophosphatidic acid or LPA). Third, the enzyme 1-acyl-sn-glycerol-3-phosphate acyltransferase converts LPA into phosphatidic acid (PA or 1,2-diacyl-sn-glycerol 3-phosphate) by esterifying an acyl-group to the sn-2 position of the glycerol backbone. PA is then transferred to the inner mitochondrial membrane to continue cardiolipin synthesis. Fourth, magnesium-dependent phosphatidate cytidylyltransferase catalyzes the conversion of PA into CDP-diacylglycerol. Fifth, CDP-diacylglycerol--glycerol-3-phosphate 3-phosphatidyltransferase synthesizes phosphatidylglycerophosphate (PGP). Sixth, phosphatidylglycerophosphatase and protein-tyrosine phosphatase dephosphorylates PGP to form phosphatidylglycerol (PG). Last, cardiolipin synthase catalyzes the synthesis of cardiolipin by transferring a phosphatidyl group from a second CDP-diacylglycerol to PG. It requires a divalent metal cation cofactor.

Steps
1. NADH + Dihydroxyacetone phosphate + Hydrogen Ion => NAD + Glycerol 3-phosphate; catalyst: Glycerol-3-phosphate dehydrogenase [NAD(+)], cytoplasmic (Gpd1)
2. Stearoyl-CoA + Glycerol 3-phosphate => Coenzyme A + LPA(18:0/0:0); catalyst: Glycerol-3-phosphate acyltransferase 1, mitochondrial (Gpam)
3. Osbondoyl-CoA + LPA(18:0/0:0) => Coenzyme A + PA(18:0/22:5(4Z,7Z,10Z,13Z,16Z)); catalyst: 1-acyl-sn-glycerol-3-phosphate acyltransferase epsilon (Agpat5)
4. Transport: PA(18:0/22:5(4Z,7Z,10Z,13Z,16Z)) [Mitochondrial Outer Membrane] => PA(18:0/22:5(4Z,7Z,10Z,13Z,16Z)) [Mitochondrial Inner Membrane]
5. Cytidine triphosphate + PA(18:0/22:5(4Z,7Z,10Z,13Z,16Z)) => CDP-DG(18:0/22:5(4Z,7Z,10Z,13Z,16Z)) + Pyrophosphate; catalyst: Phosphatidate cytidylyltransferase 2 (Cds2); EC 2.7.7.41
6. CDP-DG(18:0/22:5(4Z,7Z,10Z,13Z,16Z)) + Glycerol 3-phosphate => Cytidine monophosphate + PGP(18:0/22:5(4Z,7Z,10Z,13Z,16Z)); catalyst: CDP-diacylglycerol--glycerol-3-phosphate 3-phosphatidyltransferase, mitochondrial (Pgs1); EC 2.7.8.5
7. Water + PGP(18:0/22:5(4Z,7Z,10Z,13Z,16Z)) => PG(18:0/22:5(4Z,7Z,10Z,13Z,16Z)) + Phosphate; catalyst: Phosphatidylglycerophosphatase and protein-tyrosine phosphatase 1 (Ptpmt1)
8. PG(18:0/22:5(4Z,7Z,10Z,13Z,16Z)) + CDP-DG(18:1(11Z)/18:1(11Z)) => Cytidine monophosphate + CL(18:0/22:5(4Z,7Z,10Z,13Z,16Z)/18:1(11Z)/18:1(11Z)); catalyst: Cardiolipin synthase (CMP-forming) (Crls1)

Linked pathways
Glycolysis via Dihydroxyacetone phosphate

Proteins
Glycerol-3-phosphate acyltransferase 1, mitochondrial (Gpam, Q61586); Phosphatidylglycerophosphatase and protein-tyrosine phosphatase 1 (Ptpmt1, Q66GT5); CDP-diacylglycerol--glycerol-3-phosphate 3-phosphatidyltransferase, mitochondrial (Pgs1, Q8BHF7); Phosphatidate cytidylyltransferase 2 (Cds2, Q99L43); 1-acyl-sn-glycerol-3-phosphate acyltransferase epsilon (Agpat5, Q9D1E8); Cardiolipin synthase (CMP-forming) (Crls1, Q80ZM8); Glycerol-3-phosphate dehydrogenase [NAD(+)], cytoplasmic (Gpd1, P13707)

Metabolites
CDP-DG(18:0/22:5(4Z,7Z,10Z,13Z,16Z)); CDP-DG(18:1(11Z)/18:1(11Z)); CL(18:0/22:5(4Z,7Z,10Z,13Z,16Z)/18:1(11Z)/18:1(11Z)); Coenzyme A; Cytidine monophosphate; Cytidine triphosphate; Dihydroxyacetone phosphate; Glycerol 3-phosphate; Hydrogen Ion; LPA(18:0/0:0); NAD; NADH; Osbondoyl-CoA; PA(18:0/22:5(4Z,7Z,10Z,13Z,16Z)); PG(18:0/22:5(4Z,7Z,10Z,13Z,16Z)); PGP(18:0/22:5(4Z,7Z,10Z,13Z,16Z)); Phosphate; Pyrophosphate; Stearoyl-CoA; Water